46228.0 (lanl/friendlyNets): Lysine biosynthesis
Organism: [Ruminococcus] lactaris
15 reactions and 9 genes.
The model file names no subsystems; reactions are grouped by the subsystem or pathway that their identifiers have in BiGG, VMH, KEGG or MetaCyc, so a group may be only a fragment of its pathway.

- N-Succinyl-L-2,6-diaminopimelate + H2O ⇌ Succinate + LL-2,6-Diaminopimelate in the cytosol. N-Succinyl-LL-2,6-diaminoheptanedioate amidohydrolase (EC 3.5.1.18), encoded by WP_023923187.1.
- LL-2,6-Diaminopimelate ⇌ meso-2,6-Diaminopimelate in the cytosol. LL-2,6-Diaminoheptanedioate 2-epimerase (EC 5.1.1.7), encoded by WP_044940049.1.
- UDP-N-acetylmuramoyl-L-alanyl-D-glutamate + ATP + meso-2,6-Diaminopimelate → UDP-N-acetylmuramoyl-L-alanyl-D-gamma-glutamyl-meso-2-6-diaminopimelate + ADP + Phosphate + H+ in the cytosol. UDP-N-acetylmuramoyl-L-alanyl-D-glutamate:(L)-meso-2,6-diaminoheptanedioate gamma-ligase (ADP-forming) (EC 6.3.2.13), encoded by WP_005610695.1.
- ATP + Ala-Ala + UDP-N-acetylmuramoyl-L-alanyl-D-gamma-glutamyl-meso-2-6-diaminopimelate → ADP + Phosphate + H+ + UDP-N-acetylmuramoyl-L-alanyl-D-glutamyl-6-carboxy-L-lysyl-D-alanyl- D-alanine in the cytosol. UDP-N-acetylmuramoyl-L-alanyl-D-glutamyl-meso-2,6-diaminoheptanedioate:D-alanyl-D-alanine ligase(ADP-forming) (EC 6.3.2.10, 6.3.2.15), encoded by WP_270187625.1.
- H2O + NADP + meso-2,6-Diaminopimelate ⇌ L-2-Amino-6-oxopimelate + NADPH + NH3 + H+ in the cytosol. meso-2,6-diaminoheptanedioate:NADP+ oxidoreductase (deaminating) (EC 1.4.1.16), encoded by WP_005611926.1.
- L-2-Amino-6-oxopimelate → H2O + H+ + tetrahydrodipicolinate in the cytosol. rxn03012 (EC 3.5.99.-), no gene assigned.
- NADP + tetrahydrodipicolinate ⇌ NADPH + H+ + Dihydrodipicolinate in the cytosol. 2,3,4,5-Tetrahydrodipicolinate:NADP+ oxidoreductase (EC 1.3.1.26), encoded by WP_023922791.1.
- H2O + NADP + tetrahydrodipicolinate ⇌ NADPH + H+ + (2S,4S)-4-Hydroxy-2,3,4,5-tetrahydrodipicolinate in the cytosol. 2,3,4,5-tetrahydrodipicolinate:NADP+ 4-oxidoreductase, encoded by WP_023922791.1.
- Pyruvate + L-Aspartate4-semialdehyde ⇌ (2S,4S)-4-Hydroxy-2,3,4,5-tetrahydrodipicolinate + H2O + H+ in the cytosol. L-aspartate-4-semialdehyde hydro-lyase [adding pyruvate and cyclizing; (2S,4S)-4-hydroxy-2,3,4,5-tetrahydrodipicolinate-forming] (EC 4.3.3.7), encoded by WP_005613139.1.
- H2O + NAD + tetrahydrodipicolinate ⇌ NADH + H+ + (2S,4S)-4-Hydroxy-2,3,4,5-tetrahydrodipicolinate in the cytosol. 2,3,4,5-tetrahydrodipicolinate:NAD+ 4-oxidoreductase (EC 1.17.1.8), encoded by WP_023922791.1.
- H2O + Acetyl-CoA + tetrahydrodipicolinate → CoA + L-2-Acetamido-6-oxopimelate in the cytosol. Acetyl-CoA:L-2,3,4,5-tetrahydrodipicolinate N2-acetyltransferase (EC 2.3.1.89), no gene assigned.
- L-2-Acetamido-6-oxopimelate + L-Glutamate → N-acetyl-LL-2,6-diaminopimelate + 2-Oxoglutarate in the cytosol. Acetyl-L,L-diaminopimelate aminotransferase (EC 2.6.1.-), no gene assigned.
- 2-Oxoglutarate + LL-2,6-Diaminopimelate → tetrahydrodipicolinate + H2O + L-Glutamate + H+ in the cytosol. LL-2,6-diaminoheptanedioate:2-oxoglutarate aminotransferase (EC 2.6.1.83), encoded by WP_005611540.1.
- H2O + N-acetyl-LL-2,6-diaminopimelate → Acetate + LL-2,6-Diaminopimelate in the cytosol. N6-Acetyl-LL-2,6-diaminoheptanedioate amidohydrolase (EC 3.5.1.47), no gene assigned.
- H+ + meso-2,6-Diaminopimelate → L-Lysine + CO2 in the cytosol. meso-2,6-diaminoheptanedioate carboxy-lyase (L-lysine-forming) (EC 4.1.1.20), encoded by WP_005609238.1.

Genes: WP_044940049.1, WP_005610695.1, WP_005611926.1, WP_005609238.1, WP_005611540.1, WP_270187625.1, WP_023922791.1, WP_023923187.1, WP_005613139.1